BAI-PWY in an organism or community that the file does not name
Subsystem of filtered-Reactions.tbl (DriesClose/Validation-PaRMMoSaHN), a genome-scale metabolic model of an organism or community that the file does not name. It holds 12 reactions and 5 genes.

reaction | equation | compartment | EC | gene rule | PMID
3alpha-Hydroxy-5beta-cholanate:NAD+ oxidoreductase | NAD + Lithocholate ⇌ H+ + NADH + 3-Oxo-5beta-cholanate | cytosol | 1.1.1.52 | EGBHEG_00545 | -
3,7,12-trioxo-5beta-cholanate dehydrogenase | NAD + Cholate ⇌ H+ + NADH + (5beta,7alpha,12alpha)-7,12-dihydroxy-3-oxocholan-24-oate | cytosol | 1.1.1.52 | EGBHEG_00545 | -
BAIAEUBSP-RXN | NAD + Choloyl-CoA ⇌ 2 H+ + NADH + 3-dehydrocholoyl-CoA | cytosol | 1.1.1.395 | EGBHEG_00545 | -
BAI3OXO-OXRED-RXN | NAD + 3-dehydrocholoyl-CoA → H+ + NADH + 3-dehydro-delta4-choloyl-CoA | cytosol | 1.3.1.115 | EGBHEG_00910 or EGBHEG_04930 or EGBHEG_12350 | -
3-dehydro-bile acid Δ4,6-reductase | H+ + NADH + 12alpha-Hydroxy-3-oxochola-4,6-dienoate → NAD + 12-alpha-hydroxy-3 oxochol-4-enoate | cytosol | 1.3.1.116 | EGBHEG_00910 or EGBHEG_04930 or EGBHEG_12350 | -
rxn43871_c0 | H+ + NADH + 12-alpha-hydroxy-3 oxochol-4-enoate → NAD + (5beta,12alpha)-12-hydroxy-3-oxocholan-24-oate | cytosol | 1.3.1.114 | EGBHEG_11755 | -
3alpha-hydroxycholanate dehydrogenase (NAD+) utilizing DCA | NAD + Deoxycholate ⇌ H+ + NADH + (5beta,12alpha)-12-hydroxy-3-oxocholan-24-oate | cytosol | 1.1.1.52 | EGBHEG_00545 | -
3-hydroxy bile acid-CoA-ester 3-dehydrogenase | NAD + Chenodeoxycholoyl-CoA ⇌ 2 H+ + NADH + 3-dehydrochenodeoxycholoyl-CoA | cytosol | 1.1.1.395 | EGBHEG_00545 | -
3-oxocholoyl-CoA 4-desaturase | NAD + 3-dehydrochenodeoxycholoyl-CoA ⇌ H+ + NADH + 7alpha-hydroxy-3-oxochol-4-en-24-oyl-CoA | cytosol | 1.3.1.115 | EGBHEG_00910 or EGBHEG_04930 or EGBHEG_12350 | -
3-alpha hydroxysteroid dehydrogenase, NAD+ dependent | NAD [cytosol] + Cholate [extracellular space] ⇌ H+ [cytosol] + NADH [cytosol] + (5beta,7alpha,12alpha)-7,12-dihydroxy-3-oxocholan-24-oate [extracellular space] | several | 1.1.1.52 | EGBHEG_00545 | -
3-dehydro-bile acid Δ4,6-reductase | H+ + NADH + 3-oxochol-4,6-dienoate-c0 → NAD + 3-oxochol-4-en-24-oate-c0 | cytosol | 1.3.1.116 | EGBHEG_00910 or EGBHEG_04930 or EGBHEG_12350 | -
3-dehydro-bile acid Δ4,6-reductase | H+ + NADH + 3-oxochol-4-en-24-oate-c0 → NAD + 3-Oxo-5beta-cholanate | cytosol | 1.3.1.114 | EGBHEG_11755 | -

Genes: EGBHEG_00545, EGBHEG_00910, EGBHEG_04930, EGBHEG_12350, EGBHEG_11755